One subsystem of eciML1515_PRESTO (HanhanXioyoge/ECOMAP), a genome-scale metabolic model of Escherichia coli str. K-12 substr. MG1655: 36 reactions and 29 genes.
The model file names no subsystems; reactions are grouped by the subsystem or pathway that their identifiers have in BiGG, VMH, KEGG or MetaCyc, so a group may be only a fragment of its pathway.

- N2-Acetyl-L-ornithine + H2O + 0.0211191 prot_P23908 -> Acetate + Ornithine in the cytosol. Acetylornithine deacetylase (EC 3.5.1.16, 3.5.1.14), encoded by argE.
- S-Adenosyl-L-methionine + H+ + 4.96487 prot_P0A7F6 -> S-Adenosylmethioninamine + CO2 in the cytosol. Adenosylmethionine decarboxylase (EC 4.1.1.50), encoded by speD.
- 1,5-Diaminopentane + S-Adenosylmethioninamine + 64.129 prot_P09158 -> 5-Methylthioadenosine + H+ + N-3-aminopropyl-1,5-diaminopentane in the cytosol. Aminopropylcadaverine synthase (EC 2.5.1.16), encoded by speE.
- 5-Methylthioadenosine + H2O + 21.1406 prot_P0AF12 -> 5-Methylthio-D-ribose + Adenine in the cytosol. Methylthioadenosine nucleosidase (EC 3.2.2.9, 3.2.2.16), encoded by mtn.
- S-Adenosylmethioninamine + Putrescine + 64.129 prot_P09158 -> 5-Methylthioadenosine + H+ + Spermidine in the cytosol. Spermidine synthase (EC 2.5.1.16), encoded by speE.
- ATP + Reduced glutathione + Spermidine + 0.685043 prot_P0AES0 -> ADP + Glutathionylspermidine + H+ + Phosphate in the cytosol. Glutathionylspermidine synthetase (EC 6.3.1.8, 6.3.1.9), encoded by gss.
- Glutathionylspermidine + H2O + 9.32963 prot_P0AES0 -> Reduced glutathione + Spermidine in the cytosol. Glutathionylspermidine amidase (EC 3.5.1.-, 3.5.1.78), encoded by gss.
- Acetyl-CoA + Spermidine + 8.38582 prot_P0A951 -> N1-Acetylspermidine + Coenzyme A + H+ in the cytosol. Spermidine acetyltransferase (EC 2.3.1.57), encoded by speG.
- Acetyl-CoA + Spermidine + 8.38582 prot_P0A951 -> Coenzyme A + H+ + N8-Acetylspermidine in the cytosol. Spermidine acetyltransferase (N8) (EC 2.6.1.29, 2.3.1.57), encoded by speG.
- L-Arginine [periplasm] + H+ [periplasm] + 1.86611 prot_P21170 [cytosol] -> Agmatine [periplasm] + CO2 [periplasm]. Arginine decarboxylase (EC 4.1.1.19), encoded by speA.
- L-Aspartate + ATP + L-Citrulline + 0.803417 prot_P0A6E4 -> AMP + N(omega)-(L-Arginino)succinate + H+ + Diphosphate in the cytosol. Argininosuccinate synthase (EC 6.3.4.5), encoded by argG.
- N(omega)-(L-Arginino)succinate + 0.00477038 prot_P11447 -> L-Arginine + Fumarate in the cytosol. Argininosuccinate lyase (EC 4.3.2.1), encoded by argH.
- L-Arginine + H+ + 2.13194 prot_P28629 -> Agmatine + CO2 in the cytosol. Arginine decarboxylase (EC 4.1.1.19), encoded by adiA.
- Agmatine + H2O + 3.10713 prot_P60651 -> Putrescine + Urea in the cytosol. Agmatinase (EC 3.5.3.11), encoded by speB.
- 2-Oxoglutarate + Putrescine + 0.708633 prot_P42588 -> 4-Aminobutanal + L-Glutamate in the cytosol. Putrescine Transaminase (EC 2.6.1.29, 2.6.1.82), encoded by patA.
- 4-Aminobutanal + H2O + Nicotinamide adenine dinucleotide + 0.035846 prot_P77674 -> 4-Aminobutanoate + 2 H+ + Nicotinamide adenine dinucleotide - reduced in the cytosol. Aminobutyraldehyde dehydrogenase (EC 1.2.1.19, 1.2.1.3, 1.2.1.-), encoded by patD.
- Acetyl-CoA + L-Glutamate + 28.9771 prot_P0A6C5 -> N-Acetyl-L-glutamate + Coenzyme A + H+ in the cytosol. N-acetylglutamate synthase (EC 2.3.1.1), encoded by argA.
- N-Acetyl-L-glutamate + ATP + 0.040237 prot_P0A6C8 -> N-Acetyl-L-glutamyl 5-phosphate + ADP in the cytosol. Acetylglutamate kinase (EC 2.7.2.8), encoded by argB.
- N-Acetyl-L-glutamyl 5-phosphate + H+ + Nicotinamide adenine dinucleotide phosphate - reduced + 0.407783 prot_P11446 -> N-Acetyl-L-glutamate 5-semialdehyde + Nicotinamide adenine dinucleotide phosphate + Phosphate in the cytosol. N-acetyl-g-glutamyl-phosphate reductase (reversible) (EC 1.2.1.38), encoded by argC.
- N-Acetyl-L-glutamate 5-semialdehyde + Nicotinamide adenine dinucleotide phosphate + Phosphate + 0.407783 prot_P11446 -> N-Acetyl-L-glutamyl 5-phosphate + H+ + Nicotinamide adenine dinucleotide phosphate - reduced in the cytosol. N-acetyl-g-glutamyl-phosphate reductase (EC 1.2.1.38), encoded by argC.
- ATP + L-Glutamate + 0.21735 prot_P0A7B5 -> ADP + L-Glutamate 5-phosphate in the cytosol. Glutamate 5-kinase (EC 2.7.2.11), encoded by proB.
- L-Glutamate 5-phosphate + H+ + Nicotinamide adenine dinucleotide phosphate - reduced + 0.139561 prot_P07004 -> L-Glutamate 5-semialdehyde + Nicotinamide adenine dinucleotide phosphate + Phosphate in the cytosol. Glutamate-5-semialdehyde dehydrogenase (EC 1.2.1.41), encoded by proA.
- L-Glutamate 5-semialdehyde -> 1-Pyrroline-5-carboxylate + H2O + H+ in the cytosol. L-glutamate 5-semialdehyde dehydratase (spontaneous), no gene assigned.
- 1-Pyrroline-5-carboxylate + 2 H2O + Nicotinamide adenine dinucleotide + 7.74198 prot_P09546 -> L-Glutamate + H+ + Nicotinamide adenine dinucleotide - reduced in the cytosol. 1-pyrroline-5-carboxylate dehydrogenase (EC 1.5.1.12, 1.2.1.88), encoded by putA.
- 1-Pyrroline-5-carboxylate + 2 H+ + Nicotinamide adenine dinucleotide phosphate - reduced + 0.0173081 prot_P0A9L8 -> Nicotinamide adenine dinucleotide phosphate + L-Proline in the cytosol. Pyrroline-5-carboxylate reductase (EC 1.5.1.2), encoded by proC.
- L-Proline + Ubiquinone-8 + 1.37754 prot_P09546 -> 1-Pyrroline-5-carboxylate + H+ + Ubiquinol-8 in the cytosol. Proline dehydrogenase (q8), encoded by putA.
- L-Arginine + Fumarate + 0.00477038 prot_P11447 -> N(omega)-(L-Arginino)succinate in the cytosol. Argininosuccinate lyase (reversible) (EC 4.3.2.1), encoded by argH.
- L-Arginine + Succinyl-CoA + 1.50763 prot_P0AE37 -> Coenzyme A + H+ + N2-Succinyl-L-arginine in the cytosol. Arginine succinyltransferase (EC 2.3.1.109), encoded by astA.
- 2 H2O + 2 H+ + N2-Succinyl-L-arginine + 1.41534 prot_P76216 -> CO2 + 2 Ammonium + N2-Succinyl-L-ornithine in the cytosol. Succinylarginine dihydrolase (EC 3.5.3.23), encoded by astB.
- 2-Oxoglutarate + N2-Succinyl-L-ornithine + 4.04306 prot_P77581 -> L-Glutamate + N2-Succinyl-L-glutamate 5-semialdehyde in the cytosol. Succinylornithine transaminase (EC 2.6.1.81), encoded by astC.
- H2O + Nicotinamide adenine dinucleotide + N2-Succinyl-L-glutamate 5-semialdehyde + 0.846251 prot_P76217 -> 2 H+ + Nicotinamide adenine dinucleotide - reduced + N2-Succinyl-L-glutamate in the cytosol. Succinylglutamic semialdehyde dehydrogenase (EC 1.2.1.71), encoded by astD.
- H2O + N2-Succinyl-L-glutamate + 0.241182 prot_P76215 -> L-Glutamate + Succinate in the cytosol. Succinylglutamate desuccinylase (EC 3.5.1.96), encoded by astE.
- 2 ATP + L-Glutamine + H2O + Bicarbonate + 4.89728 prot_P0A6F1 + 13.9293 prot_P00968 -> 2 ADP + Carbamoyl phosphate + L-Glutamate + 2 H+ + Phosphate in the cytosol. Carbamoyl-phosphate synthase (glutamine-hydrolysing) (EC 6.3.5.5), encoded by carA and carB.
- H+ + Nicotinamide adenine dinucleotide - reduced + Succinic semialdehyde + 0.403497 prot_P0A9V8 -> Gamma-hydroxybutyrate + Nicotinamide adenine dinucleotide in the cytosol. Gamma-hydroxybutyrate dehydrogenase (NADH) (EC 1.1.1.61), encoded by yihU.
- Gamma-hydroxybutyrate + Nicotinamide adenine dinucleotide + 0.403497 prot_P0A9V8 -> H+ + Nicotinamide adenine dinucleotide - reduced + Succinic semialdehyde in the cytosol. Gamma-hydroxybutyrate dehydrogenase (NADH) (reversible) (EC 1.1.1.61), encoded by yihU.
- H2O + Nicotinamide adenine dinucleotide + Succinic semialdehyde + 0.200153 prot_P76149 -> 2 H+ + Nicotinamide adenine dinucleotide - reduced + Succinate in the cytosol. Succinate-semialdehyde dehydrogenase (NAD) (EC 1.2.1.16, 1.2.1.24), encoded by sad.

Genes: patD, argB, argA, argE, speD, speB, argC, speE, adiA, speA, argH, argG, astA, carA, carB, proA, yihU, proB, gss, mtn, putA, proC, patA, astB, astE, astD, astC, speG, sad

Subsystem: Arginine and proline metabolism